One subsystem of AGORA2 Staphylococcus aureus subsp aureus MN8, a genome-scale metabolic model of Staphylococcus aureus subsp aureus MN8, version 2.01: 9 reactions and 15 genes.

- 2 Acetyl-CoA <=> Acetoacetyl-CoA + Coenzyme A in the cytosol. Acetyl Coenzyme A C-Acetyltransferase (EC 2.3.1.9), encoded by (HMPREF0769_RS03095 or HMPREF0769_RS01910 or HMPREF0769_RS03750) or (HMPREF0769_RS03095 or HMPREF0769_RS01910).
- chorismate + L-glutamine => anthranilate + L-glutamate + proton + Pyruvate in the cytosol. anthranilate synthase (EC 4.1.3.27), encoded by 548470.3.457_2.peg or 548470.3.458_1.peg.
- anthranilate + 5-Phospho-alpha-D-ribose 1-diphosphate => Diphosphate + N-(5-Phospho-D-ribosyl)anthranilate in the cytosol. anthranilate phosphoribosyltransferase (EC 2.4.2.18), encoded by 548470.3.455_5.peg or 548470.3.456_5.peg.
- N-(5-Phospho-D-ribosyl)anthranilate <=> 1-(2-Carboxyphenylamino)-1-deoxy-D-ribulose 5-phosphate in the cytosol. phosphoribosylanthranilate isomerase (EC 5.3.1.24), encoded by 548470.3.453_6.peg.
- 1-(2-Carboxyphenylamino)-1-deoxy-D-ribulose 5-phosphate + proton => C-(3-Indolyl)-glycerol 3-phosphate + Carbon dioxide + Water in the cytosol. indole-3-glycerol-phosphate synthase (EC 4.1.1.48), encoded by 548470.3.454_9.peg.
- C-(3-Indolyl)-glycerol 3-phosphate + L-serine => Glyceraldehyde 3-phosphate + Water + L-tryptophan in the cytosol. tryptophan synthase (indoleglycerol phosphate) (EC 4.2.1.20), encoded by 548470.3.451_10.peg or 548470.3.452_11.peg.
- C-(3-Indolyl)-glycerol 3-phosphate <=> Glyceraldehyde 3-phosphate + Indole in the cytosol. (1S,2R)-1-C-(indol-3-yl)glycerol 3-phosphate (EC 4.2.1.20), encoded by HMPREF0769_RS12575 and HMPREF0769_RS12580.
- Indole + L-serine => Water + L-tryptophan in the cytosol. tryptophan synthase (indole) (EC 4.2.1.122, 4.2.1.20), encoded by HMPREF0769_RS12580 and HMPREF0769_RS12575.
- chorismate + Ammonium => anthranilate + Water + proton + Pyruvate in the cytosol. anthranilate synthase 2 (EC 4.1.3.27), encoded by HMPREF0769_RS12605 and HMPREF0769_RS12600.

Genes: HMPREF0769_RS03095, HMPREF0769_RS01910, HMPREF0769_RS03750, 548470.3.455_5.peg, 548470.3.456_5.peg, 548470.3.457_2.peg, 548470.3.458_1.peg, HMPREF0769_RS12605, HMPREF0769_RS12600, 548470.3.454_9.peg, 548470.3.453_6.peg, 548470.3.451_10.peg, 548470.3.452_11.peg, HMPREF0769_RS12580, HMPREF0769_RS12575

Subsystem: Tryptophan metabolism